# Histidine metabolism - Methanosphaera sp. BMS
KEGG pathway metb00340
Organism: Methanosphaera sp. BMS (Prokaryotes > Archaea > Methanobacteriota > Methanosphaera)
Derived from the reference map by orthology, which does not show that the pathway is active here.
Only part of this genome's gene assignments is listed here.
Class: Metabolism > Amino acid metabolism

Histidine biosynthesis, PRPP => histidine (module M00026, complete in this genome):
1. 5-Phospho-alpha-D-ribose 1-diphosphate <=> 1-(5-Phospho-D-ribosyl)-ATP. 1-(5-Phospho-D-ribosyl)-ATP + Diphosphate <=> ATP + 5-Phospho-alpha-D-ribose 1-diphosphate (R01071, EC 2.4.2.17). Catalysed by ATP phosphoribosyltransferase: AW729_06215.
2. 1-(5-Phospho-D-ribosyl)-ATP => Phosphoribosyl-AMP. 1-(5-Phospho-D-ribosyl)-ATP + H2O <=> Phosphoribosyl-AMP + Diphosphate (R04035, EC 3.6.1.31). Catalysed by phosphoribosyl-ATP pyrophosphohydrolase: AW729_05820.
3. Phosphoribosyl-AMP => 5-(5-Phospho-D-ribosylaminoformimino)-1-(5-phosphoribosyl)-imidazole-4-carboxamide. Phosphoribosyl-AMP + H2O <=> 5-(5-Phospho-D-ribosylaminoformimino)-1-(5-phosphoribosyl)-imidazole-4-carboxamide (R04037, EC 3.5.4.19). Catalysed by phosphoribosyl-AMP cyclohydrolase: AW729_04610.
4. 5-(5-Phospho-D-ribosylaminoformimino)-1-(5-phosphoribosyl)-imidazole-4-carboxamide <=> N-(5'-Phospho-D-1'-ribulosylformimino)-5-amino-1-(5''-phospho-D-ribosyl)-4-imidazolecarboxamide (R04640, EC 5.3.1.16). Catalysed by phosphoribosylformimino-5-aminoimidazole carboxamide ribotide isomerase: AW729_05115, AW729_09385.
5. N-(5'-Phospho-D-1'-ribulosylformimino)-5-amino-1-(5''-phospho-D-ribosyl)-4-imidazolecarboxamide => D-erythro-1-(Imidazol-4-yl)glycerol 3-phosphate. N-(5'-Phospho-D-1'-ribulosylformimino)-5-amino-1-(5''-phospho-D-ribosyl)-4-imidazolecarboxamide + L-Glutamine <=> D-erythro-1-(Imidazol-4-yl)glycerol 3-phosphate + 1-(5'-Phosphoribosyl)-5-amino-4-imidazolecarboxamide + L-Glutamate (R04558, EC 4.3.2.10). Catalysed by imidazole glycerol-phosphate synthase subunit HisF: AW729_07085; imidazole glycerol-phosphate synthase subunit HisH: hisH (AW729_07895).
6. D-erythro-1-(Imidazol-4-yl)glycerol 3-phosphate => 3-(Imidazol-4-yl)-2-oxopropyl phosphate. D-erythro-1-(Imidazol-4-yl)glycerol 3-phosphate <=> 3-(Imidazol-4-yl)-2-oxopropyl phosphate + H2O (R03457, EC 4.2.1.19). Catalysed by imidazoleglycerol-phosphate dehydratase / histidinol-phosphatase: AW729_06290.
7. 3-(Imidazol-4-yl)-2-oxopropyl phosphate <=> L-Histidinol phosphate. L-Histidinol phosphate + 2-Oxoglutarate <=> 3-(Imidazol-4-yl)-2-oxopropyl phosphate + L-Glutamate (R03243, EC 2.6.1.9). Catalysed by histidinol-phosphate aminotransferase: AW729_08905.
8. L-Histidinol phosphate => L-Histidinol. L-Histidinol phosphate + H2O <=> L-Histidinol + Orthophosphate (R03013, EC 3.1.3.15). Catalysed by imidazoleglycerol-phosphate dehydratase / histidinol-phosphatase: AW729_06290.
9. L-Histidinol => L-Histidinal. L-Histidinol + NAD+ <=> L-Histidinal + NADH + H+ (R03012, EC 1.1.1.23). Catalysed by histidinol dehydrogenase: AW729_06480.
10. L-Histidinal => L-Histidine. L-Histidinal + H2O + NAD+ <=> L-Histidine + NADH + H+ (R01163, EC 1.1.1.23). Catalysed by histidinol dehydrogenase: AW729_06480.

Further reactions:
- L-Glutamate + L-Cysteine => gamma-L-Glutamyl-L-cysteine. ATP + L-Glutamate + L-Cysteine <=> ADP + Orthophosphate + gamma-L-Glutamyl-L-cysteine (R00894, EC 6.3.2.2). Catalysed by glutamate---cysteine ligase: AW729_00920, AW729_06995.

Modules complete in this genome:
- Histidine biosynthesis, PRPP => histidine (M00026)
